Polyprenyl Metabolism in an organism or community that the file does not name
Subsystem of SRR9220300.asm1 (Gibbons-Lab/2021_microbiome_course_data), a genome-scale metabolic model of an organism or community that the file does not name. It holds 8 reactions and 3 genes.
The model file names no subsystems; reactions are grouped by the subsystem or pathway that their identifiers have in BiGG, VMH, KEGG or MetaCyc, so a group may be only a fragment of its pathway.

- 2-C-methyl-D-erythritol 2,4-cyclodiphosphate + 2 Reduced ferredoxin -> 2 Oxidized ferredoxin + H2O + Hmbpp c in the cytosol. HMEDS, encoded by k141_15_64.
- 2 H+ + Hmbpp c + NADH -> H2O + Isopentenyl diphosphate + NAD+ in the cytosol. HMEDR, encoded by k141_54_79.
- Farnesyl diphosphate + 7 Isopentenyl diphosphate -> (E,E,E,E,E,E,E,Z,Z) Decaprenyl diphosphate + 7 Diphosphate in the cytosol. DCPDPS, no gene assigned.
- (E,E,E,E,E,E,E,Z,Z) Decaprenyl diphosphate + Isopentenyl diphosphate + H+ -> Diphosphate + Undecaprenyl diphosphate in the cytosol. UDPDPS2, encoded by k141_15_67.
- Farnesyl diphosphate + 7 Isopentenyl diphosphate -> All trans Decaprenyl diphosphate + 7 Diphosphate in the cytosol. Decaprenyl synthase (EC 2.5.1.91), encoded by k141_15_67.
- All trans Decaprenyl diphosphate + Isopentenyl diphosphate + H+ -> Diphosphate + Undecaprenyl diphosphate in the cytosol. Undecaprenyl-diphosphate synthase, encoded by k141_15_67.
- Geranylgeranyl diphosphate + 7 Isopentenyl diphosphate + H+ -> 7 Diphosphate + Undecaprenyl diphosphate in the cytosol. IPDPUDCT, encoded by k141_15_67.
- 2-C-methyl-D-erythritol 2,4-cyclodiphosphate + H+ -> 1-hydroxy-2-methyl-2-(E)-butenyl 4-diphosphate + H2O in the cytosol. 2C-methyl-D-erythritol 2,4 cyclodiphosphate dehydratase, encoded by k141_15_64.

Genes: k141_15_67, k141_54_79, k141_15_64